volatile esters biosynthesis (during fruit ripening) in an organism or community that the file does not name
Subsystem of metaCycRxns (SysBioChalmers/RAVEN), a genome-scale metabolic model of an organism or community that the file does not name. It holds 7 reactions.

1. RXN-18671, EC 2.3.1.84
   Benzoyl-CoA + Optal → CoA + propyl benzoate

2. RXN-18670, EC 2.3.1.84
   Ethanol + Propionyl-CoA → CoA + ethyl propanoate
   Evidence: PMID 21450321

3. RXN-18669, EC 2.3.1.84
   Acetyl-CoA + Optal → CoA + 1-acetoxypropane
   Evidence: PMID 21450321

4. RXN-18668, EC 2.3.1.84
   n-Butanol + Propionyl-CoA → CoA + FEMA 2211
   Evidence: PMID 21450321

5. RXN-18667, EC 2.3.1.84
   Benzoyl-CoA + n-Butanol → CoA + Anthrapole AZ

6. RXN-12362, EC 2.3.1.84
   Acetyl-CoA + n-Butanol → CoA + Butyl acetate
   Evidence: PMID 21450321

7. benzoyl-CoA:benzyl alcohol O-benzoyltransferase (RXN-6724), EC 2.3.1.196
   Benzoyl-CoA + Phenylcarbinol → CoA + BENZOIC ACID PHENYLMETHYLESTER
   Evidence: PMID 12226525, 15286288